Reactions with no subsystem in an organism or community that the file does not name
Subsystem of iGEL601 (margu2/iGEL604-GEM), a genome-scale metabolic model of an organism or community that the file does not name. It holds 130 reactions and 122 genes.

reaction | equation | compartment | EC | gene rule | PMID
R00019: hydrogen:ferredoxin oxidoreductase; | 2 Oxidized ferredoxin + Hydrogen → 2 H+ + 2 Reduced ferredoxin | several | - | IB49_09315 | -
R00188: adenosine-3',5'-bisphosphate 3'-phosphohydrolase | H2O + Adenosine 3',5'-bisphosphate ⇌ Orthophosphate + AMP | several | - | IB49_05620 | -
R00839: 6-phospho-beta-D-glucosyl-(1->4)-D-glucose 6-phosphoglucohydrolase | H2O + 6-Phospho-beta-D-glucosyl-(1,4)-D-glucose → D-Glucose + D-Glucose 6-phosphate | several | - | IB49_14730 or IB49_08530 | -
R00771: D-glucose-6-phosphate aldose-ketose-isomerase | D-Glucose 6-phosphate ⇌ D-Fructose 6-phosphate | several | - | IB49_06610 or IB49_02190 | -
R00922: 2-Methyl-3-oxopropanoate:NAD+ oxidoreductase (CoA-propanoylating) | NAD+ + CoA + 2-Methyl-3-oxopropanoate ⇌ NADH + CO2 + Propanoyl-CoA | several | - | IB49_01755 | -
R01158: L-histidinol:NAD+ oxidoreductase | H2O + 2 NAD+ + L-Histidinol → 2 NADH + 3 H+ + L-Histidine | several | - | IB49_07525 | -
aa_to_protein | 18.455 H2O + 9.2275 ATP + 0.5669 L-Glutamate + 0.8787 Glycine + 1.075 L-Alanine + 18.455 GTP + 0.5813 L-Lysine + 0.4037 L-Aspartate + 0.4253 L-Arginine + 0.5674 L-Glutamine + 0.4 L-Serine + 0.2087 L-Methionine + 0.1181 L-Tryptophan + 0.2884 L-Phenylalanine + 0.2455 L-Tyrosine + 0.1317 L-Cysteine + 0.7333 L-Leucine + 0.1727 L-Histidine + 0.3865 L-Proline + 0.4042 L-Asparagine + 0.6649 L-Valine + 0.4961 L-Threonine + 0.4789 L-Isoleucine → 18.455 Orthophosphate + 9.2275 Diphosphate + 9.2275 AMP + 18.455 GDP + 1.146 Protein | several | - | - | -
Biomass | 40 H2O + 40 ATP + 0.04 Cellmembrane + 0.11 Cellwall + 0.028 CofactorPool + 0.02 DNA + 0.012 Glycogen + 0.51 Protein + 0.28 RNA → Biomass + 40 ADP + 40 Orthophosphate + 40 H+ | several | - | - | -
R01212: L-valine:NADP+ oxidoreductase (deaminating) | H2O + NADP+ + L-Valine → NADPH + Ammonia + 2 H+ + 3-Methyl-2-oxobutanoic acid | several | - | IB49_03695 | -
R01698: Dihydrolipoamide:NAD+ oxidoreductase | NAD+ + Dihydrolipoamide ⇌ NADH + H+ + Lipoamide | several | - | IB49_15580 or IB49_03685 | -
R01751: (R,R)-tartrate carboxy-lyase (D-glycerate-forming) | H+ + (R,R)-Tartaric acid ⇌ CO2 + D-Glycerate | several | - | IB49_09780 | -
R02940: 2-Propyn-1-al:NAD+ oxidoreductase | H2O + NAD+ + 2-Propynal → NADH + 2 H+ + Propynoate | several | - | IB49_05715 | -
R02984: dTDPglucose 4-epimerase | dTDP-glucose ⇌ dTDP-galactose | several | - | IB49_09080 | -
R03383: methylmalonate:CoA ligase (AMP-forming) | ATP + CoA + Methylmalonate → Diphosphate + AMP + (R)-Methylmalonyl-CoA | several | - | IB49_13605 | -
R04112: N-Acetylmuramoyl-Ala amidohydrolase | H2O + N-Acetylmuramoyl-Ala ⇌ L-Alanine + N-Acetylmuramate | several | - | IB49_07930 or IB49_15195 or IB49_11010 or IB49_12310 or IB49_09665 | -
R11038: L-alanine:(5-formylfuran-3-yl)methyl-phosphate aminotransferase | L-Alanine + (5-Formylfuran-3-yl)methyl phosphate ⇌ Pyruvate + [5-(Aminomethyl)furan-3-yl]methyl phosphate | several | - | IB49_06635 | -
R04547: rxn03129 | FADH2 + (24E)-3alpha,7alpha-Dihydroxy-5beta-cholest-24-enoyl-CoA → FAD + 3alpha,7alpha-Dihydroxy-5beta-cholestanoyl-CoA | several | - | IB49_09520 | -
R04592: rxn03148 | FADH2 + (24E)-3alpha,7alpha,12alpha-Trihydroxy-5beta-cholest-24-enoyl-CoA → FAD + 3alpha,7alpha,12alpha-Trihydroxy-5beta-cholestanoyl-CoA | several | - | IB49_09520 | -
R04771: ATP:L-selenomethione S-adenosyltransferase | H2O + ATP + L-Selenomethionine ⇌ Orthophosphate + Diphosphate + Se-Adenosylselenomethionine | several | - | IB49_06120 | -
R04805: rxn03282 | NAD+ + 3alpha,7alpha,26-Trihydroxy-5beta-cholestane ⇌ NADH + H+ + 3alpha,7alpha-Dihydroxy-5beta-cholestan-26-al | several | - | IB49_13935 | -
R04506: 3alpha,7alpha-Dihydroxy-5beta-cholestan-26-al:NAD+ oxidoreductase | H2O + NAD+ + 3alpha,7alpha-Dihydroxy-5beta-cholestan-26-al → NADH + 2 H+ + 3alpha,7alpha-Dihydroxy-5beta-cholestanate | several | - | IB49_05715 | -
R04859: O3-acetyl-L-serine:thiosulfate 2-amino-2-carboxyethyltransferase (reducing, L-cysteine-forming); | Thiosulfate + Thioredoxin + O-Acetyl-L-serine ⇌ Acetate + Sulfite + L-Cysteine + Thioredoxin disulfide | several | - | IB49_10545 or IB49_11840 | -
R02508: O-Succinyl-L-homoserine succinate-lyase (adding cysteine) | L-Cysteine + O-Succinyl-L-homoserine → Succinate + H+ + Cystathionine | several | - | IB49_04570 or IB49_14655 | -
R04928: ATP:adenylylsulfate 3'-phosphotransferase | ATP + Adenylylselenate ⇌ ADP + 3'-Phosphoadenylylselenate | several | - | IB49_12595 | -
R04942: L-Serine hydro-lyase (adding homocysteine) | L-Serine + Selenohomocysteine ⇌ H2O + L-Selenocystathionine | several | - | IB49_17970 | -
R04930: Selenocystathionine Lysteine-lyase (deaminating) | H2O + L-Selenocystathionine → Ammonia + H+ + 2-Oxobutanoate + L-Selenocysteine | several | - | IB49_04570 | -
R04673: (S)-2-Aceto-2-hydroxybutanoate pyruvate-lyase (carboxylating) | 2-Oxobutanoate + 2-(alpha-Hydroxyethyl)thiamine diphosphate ⇌ Thiamin diphosphate + (S)-2-Aceto-2-hydroxybutanoate | several | - | IB49_05185 or IB49_05180 | -
R10996 | Thiamin diphosphate + 2-Oxobutanoate ⇌ CO2 + 2-(alpha-Hydroxypropyl)thiamine diphosphate | several | - | IB49_08605 or IB49_08600 or IB49_03675 or IB49_03680 | -
R11319: ADP:thiamin-diphosphate phosphotransferase | ADP + Thiamin diphosphate ⇌ AMP + Thiamin triphosphate | several | - | IB49_10930 | -
Cofactor_Pool | 0.92 NAD+ + 0.054 NADP+ + 0.013 CoA + 0.013 FAD + 0.04 Pyridoxal phosphate + 0.025 S-Adenosyl-L-methionine + 0.16 Heme + 0.022 FMN + 0.024 Thiamin diphosphate + 0.4 Biotin + 0.22 Folate → CofactorPool | several | - | - | -
R10991: 2-aminobutanoate:2-oxoglutarate aminotransferase | 2-Oxoglutarate + (S)-2-Aminobutanoate ⇌ L-Glutamate + 2-Oxobutanoate | several | - | IB49_05190 | -
R11395: 8-amino-3,8-dideoxy-D-manno-octulosonate:2-oxoglutarate aminotransferase | 2-Oxoglutarate + 8-Amino-3,8-dideoxy-D-manno-octulosonate ⇌ L-Glutamate + 8-Dehydro-3-deoxy-D-manno-octulosonate | several | - | IB49_08005 | -
R11607: 3-aminobutanoyl-CoA:2-oxoglutarate aminotransferase | 2-Oxoglutarate + 3-Aminobutanoyl-CoA ⇌ L-Glutamate + Acetoacetyl-CoA | several | - | IB49_12975 | -
R11627: Ni-sirohydrochlorin:L-glutamine amido-ligase (ADP-forming) | 2 H2O + 2 ATP + 2 L-Glutamine + Nickel-sirohydrochlorin ⇌ 2 ADP + 2 Orthophosphate + 2 L-Glutamate + Nickel-sirohydrochlorin a,c-diamide | several | - | IB49_00990 | -
R11705: O-phospho-L-serine:L-glutamate N-(2S)-2-amino-2-carboxyethyltransferase | L-Glutamate + O-Phospho-L-serine ⇌ Orthophosphate + N-[(2S)-2-Amino-2-carboxyethyl]-L-glutamate | several | - | IB49_17970 | -
R11655: N-[(2S)-2-amino-2-carboxyethyl]-L-glutamate:NAD+ dehydrogenase (L-2,3-diaminopropanoate-forming) | H2O + NAD+ + N-[(2S)-2-Amino-2-carboxyethyl]-L-glutamate ⇌ NADH + 2-Oxoglutarate + H+ + L-2,3-Diaminopropanoate | several | - | IB49_14860 | -
R08213: alpha-ketoglutarate:CoA ligase | Acetyl-CoA + 2-Oxoglutarate → CoA + H+ + trans-Homoaconitate | several | - | IB49_05170 | -
R12024: N-(4-oxoglutaryl)-L-cysteinylglycine amidohydrolase | H2O + N-(4-Oxoglutaryl)-L-cysteinylglycine ⇌ 2-Oxoglutarate + Cys-Gly | several | - | IB49_15035 | -
R12214: cadaverine:2-oxoglutarate aminotransferase | 2-Oxoglutarate + Cadaverine ⇌ L-Glutamate + 5-Aminopentanal | several | - | IB49_11235 | -
R12272: UDP-N-acetylmuramoyl-L-alanine---L-glutamate ligase (ADP-forming) | ATP + L-Glutamate + UDP-N-acetylmuramoyl-L-alanine ⇌ ADP + Orthophosphate + H+ + UDP-N-acetyl-alpha-D-muramoyl-L-alanyl-L-glutamate | several | - | IB49_15860 | -
GlutoPreHeme | ATP + NADPH + L-Glutamate + H+ → NADP+ + Diphosphate + AMP + (S)-4-Amino-5-oxopentanoate | several | - | IB49_05115 | -
R12215: 5-aminopentanal:NAD+ 1-oxidoreductase | H2O + NAD+ + 5-Aminopentanal → NADH + 2 H+ + 5-Aminopentanoate | several | - | IB49_05715 | -
R07267: (E)-octaprenyl-diphosphate:isopentenyl-diphosphate octaprenyltranstransferase | Isopentenyl diphosphate + all-trans-Octaprenyl diphosphate → Diphosphate + all-trans-Nonaprenyl diphosphate | several | - | IB49_02825 | -
R07644: 2,3-dihydroxybenzoate:L-serine ligase | 6 ATP + 3 L-Serine + 3 2,3-Dihydroxybenzoate → 6 Diphosphate + 6 AMP + 3 H+ + Enterochelin | several | - | IB49_13605 or IB49_18355 | -
R08057: GTP:GTP guanylyltransferase | 2 Diphosphate + 3',5'-Cyclic diGMP → 2 GTP | several | - | IB49_15470 | -
R08938: acetyl-CoA:phosphinothricin N-acetyltransferase | Acetyl-CoA + L-Phosphinothricin ⇌ CoA + N-Acetylphosphinothricin | several | - | IB49_06575 | -
R08991: cyclic bis(3->5')diguanylate 3-guanylylhydrolase | H2O + 3',5'-Cyclic diGMP ⇌ 5'-Phosphoguanylyl(3'->5')guanosine | several | - | IB49_13760 | -
R09748: FADH2:NAD+ oxidoreductase | NAD+ + FADH2 → NADH + FAD + 2 H+ | several | - | IB49_07205 | - Closed in the default model.
R09750: reduced-riboflavin:NAD+ oxidoreductase | NAD+ + Reduced riboflavin → NADH + 2 H+ + Riboflavin | several | - | IB49_07205 | -
R10009: all-trans-heptaprenyl-diphosphate diphosphate-lyase (cyclizing, tetraprenyl-beta-curcumene-forming) | all-trans-Heptaprenyl diphosphate → Diphosphate + Tetraprenyl-beta-curcumene | several | - | IB49_06110 | -
R10074: glutaryl-CoA:electron-transfer flavoprotein 2,3-oxidoreductase | Glutaryl-CoA + Electron-transferring flavoprotein ⇌ Glutaconyl-1-CoA + Reduced electron-transferring flavoprotein | several | - | IB49_12835 | -
R10601: cyclohexane-1-carbonyl-CoA:electron transfer flavoprotein oxidoreductase | Electron-transferring flavoprotein + Cyclohexane-1-carboxyl-CoA ⇌ Reduced electron-transferring flavoprotein + Cyclohex-1-ene-1-carboxyl-CoA | several | - | IB49_09520 | -
R10129: (-)-secoisolariciresinol:NAD+ oxidoreductase | 2 NAD+ + Secoisolariciresinol → 2 NADH + 2 H+ + Matairesinol | several | - | IB49_17995 | -
R10170: (2R,3S)-3-isopropylmalate hydro-lyase (2-isopropylmaleate-forming) | alpha-Isopropylmalate ⇌ (2R,3S)-3-Isopropylmalate | several | - | IB49_05160 or IB49_05155 | -
R10769: 3-[(3aS,4S,7aS)-7a-methyl-1,5-dioxo-octahydro-1H-inden-4-yl]propanoate:CoA ligase (AMP-forming) | ATP + CoA + 3-[(3aS,4S,7aS)-7a-Methyl-1,5-dioxo-octahydro-1H-inden-4-yl]propanoate ⇌ Diphosphate + AMP + 3-[(3aS,4S,7aS)-7a-Methyl-1,5-dioxo-octahydro-1H-inden-4-yl]propanoyl-CoA | several | - | IB49_18355 | -
R10788: L-rhamnose:NADP+ 1-oxidoreductase | NADP+ + L-Rhamnose → NADPH + H+ + L-Rhamnono-1,4-lactone | several | - | IB49_16180 | -
R10797: formate:coenzyme-F420 oxidoreductase | Formate + Coenzyme F420 ⇌ CO2 + Reduced coenzyme F420 | several | - | IB49_12905 | -
R10820: 3-(methylthio)propanoate:CoA ligase (AMP-forming) | ATP + CoA + H+ + 3-(Methylthio)propanoate ⇌ Diphosphate + AMP + 3-(Methylthio)propanoyl-CoA | several | - | IB49_16835 | -
R10829: 4-O-beta-D-mannopyranosyl-N-acetyl-D-glucosamine:phosphate alpha-D-mannosyltransferase | Orthophosphate + beta-D-Mannosyl-1,4-N-acetyl-D-glucosamine ⇌ N-Acetyl-D-glucosamine + D-Mannose 1-phosphate | several | - | IB49_08905 | -
R11398: beta-D-mannopyranosyl-(1->2)-D-mannopyranose:phosphate alpha-D-mannosyltransferase | Orthophosphate + beta-1,2-Mannobiose ⇌ D-Mannose + D-Mannose 1-phosphate | several | - | IB49_08905 | -
R10843: zeaxanthin:oxygen oxidoreductase (7,8-cleaving) | Oxygen + Zeaxanthin → (3S)-3-Hydroxycyclocitral + beta-Citraurin | several | - | IB49_02630 | -
R10844: beta-citraurin:oxygen oxidoreductase (7,8-cleaving) | Oxygen + beta-Citraurin → Crocetin dialdehyde + (3S)-3-Hydroxycyclocitral | several | - | IB49_02630 | -
R10847: D-galactaro-1,4-lactone lyase (ring-opening) | D-Galactaro-1,4-lactone → 5-Dehydro-4-deoxy-D-glucarate | several | - | IB49_09890 | -
R10860: D-glyceraldehyde-3-phosphate:NAD+ oxidoreductase | H2O + NAD+ + D-Glyceraldehyde 3-phosphate → NADH + 2 H+ + 3-Phospho-D-glycerate | several | - | IB49_01455 | -
R10919: (R)-ipsdienol:NADP+ oxidoreductase | NADP+ + (R)-Ipsdienol ⇌ NADPH + H+ + Ipsdienone | several | - | IB49_15245 | -
R10936: 3-(methylthio)acryloyl-CoA hydratase | 2 H2O + 3-(Methylthio)acryloyl-CoA → CoA + CO2 + Acetaldehyde + Methanethiol | several | - | IB49_18375 | -
R10938: L-alanyl-D-glutamate epimerase | L-Alanyl-D-glutamate ⇌ L-Alanyl-L-glutamate | several | - | IB49_09890 | -
R10955: dTDP-beta-L-rhamnose:8-demethyltetracenomycin-C alpha-L-rhamnosyltransferase | dTDP-L-rhamnose + 8-Demethyltetracenomycin C → H+ + dTDP + 8-Demethyl-8-alpha-L-rhamnosyltetracenomycin C | several | - | IB49_07180 | -
R10956: S-adenosyl-L-methionine:8-demethyl-8-alpha-L-rhamnosyltetracenomycin-C 2'-O-methyltransferase | S-Adenosyl-L-methionine + 8-Demethyl-8-alpha-L-rhamnosyltetracenomycin C ⇌ S-Adenosyl-L-homocysteine + H+ + 8-Demethyl-8-(2-O-methyl-alpha-L-rhamnosyl)tetracenomycin C | several | - | IB49_07180 | -
R10957: S-adenosyl-L-methionine:8-demethyl-8-(2-methoxy-alpha-L-rhamnosyl)tetracenomycin-C 3'-O-methyltransferase | S-Adenosyl-L-methionine + 8-Demethyl-8-(2-O-methyl-alpha-L-rhamnosyl)tetracenomycin C ⇌ S-Adenosyl-L-homocysteine + H+ + 8-Demethyl-8-(2,3-di-O-methyl-alpha-L-rhamnosyl)tetracenomycin C | several | - | IB49_07180 | -
R11700: S-adenosyl-L-methionine:protoheme C-methyltransferase (anaerobilin-producing) | 2 S-Adenosyl-L-methionine + Heme + 2 Reduced flavodoxin ⇌ S-Adenosyl-L-homocysteine + L-Methionine + 2 Oxidized flavodoxin + 5'-Deoxyadenosine + Fe2+ + Anaerobilin | several | - | IB49_04340 | -
R10859: (E)-4-hydroxy-3-methylbut-2-en-1-yl-diphosphate:oxidized flavodoxin oxidoreductase | H2O + H+ + Oxidized flavodoxin + 1-Hydroxy-2-methyl-2-butenyl 4-diphosphate ⇌ Reduced flavodoxin + 2-C-Methyl-D-erythritol 2,4-cyclodiphosphate | several | - | IB49_04125 | -
R11711: L-arginine,reduced-flavodoxin:oxygen oxidoreductase (nitric-oxide-forming) | 4 Oxygen + 2 L-Arginine + 3 Reduced flavodoxin ⇌ 4 H2O + 2 H+ + 2 L-Citrulline + 2 Nitric oxide + 3 Oxidized flavodoxin | several | - | IB49_00320 | -
R11713 | 2 Oxygen + Reduced flavodoxin + 2 N(omega)-Hydroxyarginine ⇌ 2 H2O + 2 H+ + 2 L-Citrulline + 2 Nitric oxide + Oxidized flavodoxin | several | - | IB49_00320 | -
R11712 | 2 Oxygen + 2 L-Arginine + 2 Reduced flavodoxin ⇌ 2 H2O + 2 Oxidized flavodoxin + 2 N(omega)-Hydroxyarginine | several | - | IB49_00320 | -
R11329: Fe-coproporphyrin-III ferro-lyase (coproporphyrin-III-forming) | 2 H+ + Fe-coproporphyrin III ⇌ Coproporphyrin III + Fe2+ | several | - | IB49_13585 | -
R10960: malonyl-CoA:acetate malonyltransferase (tetracenomycin-F2-forming) | 9 H+ + 10 Malonyl-CoA ⇌ 2 H2O + 10 CoA + 10 CO2 + Tetracenomycin F2 | several | - | IB49_14345 | -
R10970: ATP:6-deoxy-6-sulfo-D-fructose 1-phosphotransferase | ATP + 6-Deoxy-6-sulfo-D-fructose ⇌ ADP + 6-Deoxy-6-sulfo-D-fructose 1-phosphate | several | - | IB49_08685 | -
R10995: L-rhamnose:NAD+ 1-oxidoreductase | NAD+ + L-Rhamnose → NADH + H+ + L-Rhamnono-1,4-lactone | several | - | IB49_16180 | -
R11051: dTDP-4-oxo-2,6-dideoxy-D-allose:NADP+ 3-oxidoreductase | NADPH + H+ + dTDP-3,4-dioxo-2,6-dideoxy-D-glucose ⇌ NADP+ + dTDP-4-oxo-2,6-dideoxy-D-allose | several | - | IB49_01780 | -
R11067 | NADH + H+ + (3E)-3-[(1R,5R,6S)-5-Hydroxy-7-oxabicyclo[4.1.0]heptan-2-ylidene]-2-oxopropanoate ⇌ NAD+ + 3-[(1R,2S,5R,6S)-5-Hydroxy-7-oxabicyclo[4.1.0]heptan-2-yl]-2-oxopropanoate | several | - | IB49_15405 | -
R11068 | L-Phenylalanine + 3-[(1R,2S,5R,6S)-5-Hydroxy-7-oxabicyclo[4.1.0]heptan-2-yl]-2-oxopropanoate ⇌ Phenylpyruvate + L-Dihydroanticapsin | several | - | IB49_15040 | -
R10917: L-dihydroanticapsin:NAD+ oxidoreductase | NAD+ + L-Dihydroanticapsin ⇌ NADH + H+ + L-Anticapsin | several | - | IB49_00335 | -
R11130 | FADH2 + 3-(Methylthio)acryloyl-CoA → FAD + 3-(Methylthio)propanoyl-CoA | several | - | IB49_09525 | -
R11153: 1,3,7-trimethylurate,NADH:oxygen oxidoreductase (1,3,7-trimethyl-5-hydroxyisourate forming) | NADH + Oxygen + H+ + 1,3,7-Trimethyluric acid ⇌ H2O + NAD+ + 1,3,7-Trimethyl-5-hydroxyisourate | several | - | IB49_00320 | -
R11174: adenosylcobinamide-GDP:alpha-ribazole adenosylcobinamide-phosphotransferase | N1-(5-Phospho-alpha-D-ribosyl)-5,6-dimethylbenzimidazole + Adenosine-GDP-cobinamide ⇌ H+ + GMP + Adenosylcobalamin 5'-phosphate | several | - | IB49_03070 | -
R11183: ATP:(S)-4,5-dihydroxypentane-2,3-dione 5-phosphotransferase | ATP + (S)-4,5-Dihydroxypentane-2,3-dione ⇌ ADP + (4S)-4-Hydroxy-5-phosphooxypentane-2,3-dione | several | - | IB49_01370 | -
R11195: 4-hydroxy-3-methylbenzaldehyde:NADP+ oxidoreductase | H2O + NADP+ + 4-Hydroxy-3-methylbenzaldehyde → NADPH + H+ + 4-Hydroxy-3-methylbenzoate | several | - | IB49_01455 | -
R11263: (2S,3S)-2-hydroxybutane-1,2,3-tricarboxylate hydro-lyase (2-methyl-trans-aconitate forming) | 2-Methylcitrate ⇌ H2O + 2-Methyl-trans-aconitate | several | - | IB49_16985 | -
R11311 | Levanbiose → Levan | several | - | IB49_09760 | -
R11323: dTTP diphosphohydrolase | H2O + dTTP → Diphosphate + H+ + dTMP | several | - | IB49_10460 | -
R11332: L-erythrulose-1-phosphate isomerase | Erythrulose 1-phosphate ⇌ D-Erythrulose 4-phosphate | several | - | IB49_07360 | -
R11339: 2-dehydro-3-deoxy-L-rhamnonate:NAD+ 4-oxidoreductase | NAD+ + 2-Dehydro-3-deoxy-L-rhamnonate ⇌ NADH + H+ + 2,4-Diketo-3-deoxy-L-fuconate | several | - | IB49_16180 | -
R11372: (8S)-3',8-cyclo-7,8-dihydroguanosine 5'-triphosphate lyase (cyclic pyranopterin phosphate-forming) | H2O + (8S)-3',8-Cyclo-7,8-dihydroguanosine 5'-triphosphate ⇌ Diphosphate + Precursor Z | several | - | IB49_11565 or IB49_14200 | -
R11402: GTP:valienol-1-phosphate guanylyltransferase | GTP + Valienol 1-phosphate ⇌ Diphosphate + GDP-valienol | several | - | IB49_06310 | -
R11472: dTDP-D-glucuronate:NAD+ oxidoreductase (decarboxylating) | NAD+ + dTDP-D-glucuronate → NADH + CO2 + H+ + dTDP-4-oxo-alpha-D-xylose | several | - | IB49_05285 | -
R11474: dTDP-4-oxo-2-deoxy-beta-L-xylose:NADP+ oxidoreductase | NADP+ + dTDP-4-oxo-2-deoxy-beta-L-xylose → NADPH + H+ + dTDP-4-oxo-2-deoxy-alpha-D-pentos-2-ene | several | - | IB49_01780 | -
R11516: malonyl-CoA:malonamoyl-[acyl-carrier protein] malonyltransferase | 8 Malonyl-CoA + Malonamoyl-[acyl-carrier protein] ⇌ 8 CoA + 8 CO2 + H+ + 18-Carbamoyl-3,5,7,9,11,13,15,17-octaoxooctadecanoyl-[acp] | several | - | IB49_14345 | -
R11522 | 2 Hydrogen peroxide + 2 H+ + Fe-coproporphyrin III ⇌ 4 H2O + 2 CO2 + Heme | several | - | IB49_09650 | -
R11536: ATP:erythritol 1-phosphotransferase | ATP + Erythritol ⇌ ADP + D-Erythritol 1-phosphate | several | - | IB49_01370 | -
R11581: GTP:molybdenum cofactor guanylyltransferase | GTP + Molybdoenzyme molybdenum cofactor ⇌ Diphosphate + Guanylyl molybdenum cofactor | several | - | IB49_14100 | -
R11582: CTP:molybdenum cofactor cytidylyltransferase | CTP + Molybdoenzyme molybdenum cofactor ⇌ Diphosphate + Cytidylyl molybdenum cofactor | several | - | IB49_12415 | -
R11599: UDP-alpha-D-galactose:N-acetyl-alpha-D-glucosaminyl-diphospho-ditrans,octacis-undecaprenol 3-alpha-galactosyltransferase (configuration-retaining) | UDP-alpha-D-galactose + N-Acetyl-D-glucosaminyldiphosphoundecaprenol ⇌ UDP + alpha-D-Gal-(1->3)-alpha-D-GlcNAc-diphospho-ditrans,octacis-undecaprenol | several | - | IB49_12975 | -
R11608 | ATP + 4-Hydroxybenzoate ⇌ Diphosphate + 4-Hydroxybenzoyl-adenylate | several | - | IB49_13605 | -
R11873 | Acyl-carrier protein + 4-Hydroxybenzoyl-adenylate ⇌ AMP + 4-Hydroxybenzoyl-[acp] | several | - | IB49_13605 | -
R11872: 4-hydroxybenzoate:[acyl-carrier protein] ligase (AMP-forming) | ATP + 4-Hydroxybenzoate + Acyl-carrier protein ⇌ Diphosphate + AMP + 4-Hydroxybenzoyl-[acp] | several | - | IB49_13605 | -
R11632: L-carnitine:CoA ligase (AMP-forming) | ATP + CoA + L-Carnitine ⇌ Diphosphate + AMP + L-Carnitinyl-CoA | several | - | IB49_13605 | -
R11667 | L-Serine + Malonyl-CoA + Pyrrolyl-2-carboxyl-S-[acyl-carrier protein] ⇌ H2O + CoA + 2 CO2 + Acyl-carrier protein + 4-Hydroxy-2,2'-bipyrrole-5-methanol | several | - | IB49_02360 | -
R11435 | 7 NADPH + 7 H+ + 8 Malonyl-CoA + Acyl-carrier protein ⇌ 6 H2O + 7 NADP+ + 8 CoA + 8 CO2 + 3-Hydroxyhexadeca-4,6,8,10,12,14-hexaenoyl-[acp] | several | - | IB49_16175 | -
R11721: 2-dehydro-L-erythronate isomerase | 2-Dehydro-L-erythronate ⇌ 3-Dehydro-L-erythronate | several | - | IB49_17990 | -
R11722: 2-dehydro-D-erythronate isomerase | 2-Dehydro-D-erythronate ⇌ 3-Dehydro-L-threonate | several | - | IB49_17990 | -
R11765: tetrahydrobiopterin:NADP+ oxidoreductase (7,8-dihydrobiopterin-forming) | NADP+ + Tetrahydrobiopterin ⇌ NADPH + H+ + 7,8-Dihydrobiopterin | several | - | IB49_00910 | -
R11894: ATP:5-fluorouridine-diphosphate phosphotransferase | ATP + 5-Fluorouridine diphosphate → ADP + 5-Fluorouridine triphosphate | several | - | IB49_02820 | -
R11895: ATP:5-fluorodeoxyuridine-diphosphate phosphotransferase | ATP + 5-Fluorodeoxyuridine diphosphate → ADP + 5-Fluorodeoxyuridine triphosphate | several | - | IB49_02820 | -
R11944: coenzyme B,coenzyme M,ferredoxin:formate oxidoreductase | 2 Formate + 2 Oxidized ferredoxin + Coenzyme M 7-mercaptoheptanoylthreonine-phosphate heterodisulfide → 2 CO2 + 2 Reduced ferredoxin + Coenzyme M + Coenzyme B | several | - | IB49_12905 | -
R12175: 8-oxogeranial:NAD(P)+ oxidoreductase (cyclizing, cis-trans-nepetalactol forming) | NADPH + H+ + (6E)-8-Oxogeranial ⇌ NADP+ + cis-trans-Nepetalactol | several | - | IB49_09520 | -
R12352 | H2O + ATP + L-Glutamine + N3-Fumaroyl-L-2,3-diaminopropanoate → ADP + Orthophosphate + L-Glutamate + 3-{[(2E)-4-Amino-4-oxobut-2-enoyl]amino}-L-alanine | several | - | IB49_14815 | -
R00138: Triphosphate phosphohydrolase | H2O + Triphosphate → Orthophosphate + Diphosphate | several | - | IB49_03015 or IB49_07560 | -
CO2toH2Carbonate | H2O + CO2 ⇌ C01353 | several | - | - | -
H2CarbonatetoCarbonate | C01353 ⇌ H+ + HCO3- | several | - | - | -
R10948: ATP:HCO3- phosphotransferase | ATP + HCO3- ⇌ ADP + Carboxyphosphate | several | - | IB49_16005 or IB49_16000 or IB49_14300 | -
R10949 | Ammonia + Carboxyphosphate ⇌ Orthophosphate + H+ + Carbamate | several | - | IB49_16005 or IB49_16000 or IB49_14300 | -
3HB_thioesterase | H2O + (R)-3-Hydroxybutanoyl-CoA → CoA + H+ + (R)-3-Hydroxybutanoate | several | - | IB49_00680 or IB49_01350 or IB49_1815 | -
Teichuronic_acid | 2 UDP-glucuronate + 2 UDP-N-acetyl-D-galactosamine → 3 UDP + 3 H+ + UMP + 0.8366 Teichuronic_acid | several | - | - | -
CellWall | 0.45 Peptidoglycan + 0.55 Teichuronic_acid → Cellwall | several | - | - | -
Peptidoglycan | Undecaprenyl-diphospho-N-acetylmuramoyl-(N-acetylglucosamine)-L-alanyl-D-glutamyl-meso-2,6-diaminopimeloyl-D-alanyl-D-alanine → di-trans,poly-cis-Undecaprenyl diphosphate + Peptidoglycan | several | - | - | -
CellMembrane | 1.93 sn-Glycerol 3-phosphate + 2.78 Hexadecanoic acid + 1.02 C01530 + 0.06 C06424 → 3.86 H2O + 1.272 Cellmembrane | several | - | - | -
RNA | 0.726 ATP + 0.756 GTP + 0.855 CTP + 0.781 UTP → 3.1 Diphosphate + RNA | several | - | IB49_06300 | -
DNA | 0.763 dATP + 0.793 dGTP + 0.903 dCTP + 0.824 dTTP → 3.3 Diphosphate + DNA | several | - | IB49_17680 and IB49_05605 and IB49_16520 and IB49_10325 and IB49_10135 and IB49_04370 and IB49_04210 and IB49_08350 and IB49_10040 and IB49_17005 and IB49_16255 and IB49_05360 and IB49_05535 and IB49_11790 and IB49_17005 and IB49_17495 | -
Glycogen | ADP-glucose → ADP + 0.162 Glycogen | several | - | - | -

Genes: IB49_09315, IB49_05620, IB49_06610, IB49_02190, IB49_14730, IB49_08530, IB49_01755, IB49_07525, IB49_03695, IB49_15580, IB49_03685, IB49_09780, IB49_04570, IB49_14655, IB49_05715, IB49_09080, IB49_13605, IB49_07930, IB49_15195, IB49_11010, IB49_12310, IB49_09665, IB49_09520, IB49_05185, IB49_05180, IB49_06120, IB49_13935, IB49_10545, IB49_11840, IB49_12595, IB49_17970, IB49_02825, IB49_18355, IB49_15470, IB49_05170, IB49_06575, IB49_13760, IB49_07205, IB49_06110, IB49_12835, IB49_17995, IB49_05160, IB49_05155, IB49_16180, IB49_12905, IB49_16835, IB49_08905, IB49_02630, IB49_09890, IB49_04125, IB49_01455, IB49_00335, IB49_15245, IB49_18375, IB49_16005, IB49_16000, IB49_14300, IB49_07180, IB49_14345, IB49_08685, IB49_05190, IB49_08605, IB49_08600, IB49_03675, IB49_03680, IB49_06635, IB49_01780, IB49_15405, IB49_15040, IB49_09525, IB49_00320, IB49_03070, IB49_01370, IB49_16985, IB49_09760, IB49_10930, IB49_10460, IB49_13585, IB49_07360, IB49_11565, IB49_14200, IB49_08005, IB49_06310, IB49_16175, IB49_05285, IB49_09650, IB49_14100, IB49_12415, IB49_12975, IB49_00990, IB49_14860, IB49_02360, IB49_04340, IB49_17990, IB49_00910, IB49_02820, IB49_15035, IB49_11235, IB49_15860, IB49_14815, IB49_03015, IB49_07560, IB49_05115, IB49_00680, IB49_01350, IB49_1815, IB49_06300, IB49_17680, IB49_05605, IB49_16520, IB49_10325, IB49_10135, IB49_04370, IB49_04210, IB49_08350, IB49_10040, IB49_17005, IB49_16255, IB49_05360, IB49_05535, IB49_11790, IB49_17495